pyrimidine deoxyribonucleotides de novo biosynthesis II in an organism or community that the file does not name
Subsystem of GCA_001077535.2 (dienerlab/2026_strain_course), a genome-scale metabolic model of an organism or community that the file does not name. It holds 36 reactions and 8 genes.

reaction | equation | compartment | EC | gene rule | PMID
NAD+ phosphohydrolase | H2O + NAD → 2 H+ + AMP + Nicotinamide ribonucleotide | cytosol | 3.6.1.23, 3.6.1.9 | CP011968_1_1089 or CP011968_1_2358 or CP011968_1_3422 | -
ATP:2'-deoxy-5-hydroxymethylcytidine-5'-diphosphate phosphotransferase | ATP + 2'-Deoxy-5-hydroxymethylcytidine-5'-diphosphate ⇌ ADP + 2'-Deoxy-5-hydroxymethylcytidine-5'-triphosphate | cytosol | 2.7.4.6 | CP011968_1_99 | -
ATP:5-hydroxymethyldeoxycytidylate phosphotransferase | ADP + 2'-Deoxy-5-hydroxymethylcytidine-5'-diphosphate ⇌ H+ + ATP + 5-Hydroxymethyldeoxycytidylate | cytosol | 2.7.4.12, 2.7.4.13, 2.7.4.9 | - | -
ATP:UDP phosphotransferase | ATP + UDP ⇌ ADP + UTP | cytosol | 2.7.4.6 | CP011968_1_99 | -
Uridine triphosphate pyrophosphohydrolase | H2O + UTP → PPi + 2 H+ + UMP | cytosol | 3.6.1.23, 3.6.1.9 | CP011968_1_1089 or CP011968_1_2358 or CP011968_1_3422 | -
Anaerobic Uridine desoxribonucleotide-triphosphate reductase | H+ + Formate + UTP → H2O + CO2 + dUTP | cytosol | 1.1.98.6 | CP011968_1_117 or CP011970_1_110 | -
dUTP nucleotidohydrolase | H2O + dUTP → PPi + 2 H+ + dUMP | cytosol | 3.6.1.23, 3.6.1.9 | CP011968_1_1089 or CP011968_1_2358 or CP011968_1_3422 | -
ATP:dUMP phosphotransferase | H+ + ATP + dUMP ⇌ ADP + dUDP | cytosol | 2.7.4.12, 2.7.4.13, 2.7.4.9 | - | -
ATP:dUDP phosphotransferase | ATP + dUDP ⇌ ADP + dUTP | cytosol | 2.7.4.6 | CP011968_1_99 | -
FAD nucleotidohydrolase | H2O + FAD → 2 H+ + AMP + FMN | cytosol | 3.6.1.23, 3.6.1.9 | CP011968_1_1089 or CP011968_1_2358 or CP011968_1_3422 | -
UDP-glucose glucophosphohydrolase | H2O + UDP-glucose → 2 H+ + UMP + Glucose-1-phosphate | cytosol | 3.6.1.23, 3.6.1.9 | CP011968_1_1089 or CP011968_1_2358 or CP011968_1_3422 | -
ATP:GDP phosphotransferase | ATP + GDP ⇌ ADP + GTP | cytosol | 2.7.4.6 | CP011968_1_99 | -
ATP:nucleoside-diphosphate phosphotransferase | ATP + NDP ⇌ ADP + NTP | cytosol | 2.7.4.6 | CP011968_1_99 | -
GTP diphosphohydrolase (diphosphate-forming) | H2O + GTP → PPi + 2 H+ + GMP | cytosol | 3.6.1.23, 3.6.1.9 | CP011968_1_1089 or CP011968_1_2358 or CP011968_1_3422 | -
3'-phosphoadenylyl-sulfate sulfohydrolase | H2O + 3-phosphoadenylylsulfate → 2 H+ + Adenosine 3-5-bisphosphate + Sulfate | cytosol | 3.6.1.23, 3.6.1.9 | CP011968_1_1089 or CP011968_1_2358 or CP011968_1_3422 | -
ATP:CDP phosphotransferase | ATP + CDP ⇌ ADP + CTP | cytosol | 2.7.4.6 | CP011968_1_99 | -
Anaerobic Cytosine desoxribonucleotide-triphosphate reductase | H+ + Formate + CTP → H2O + CO2 + dCTP | cytosol | 1.1.98.6 | CP011968_1_117 or CP011970_1_110 | -
ATP:dCDP phosphotransferase | ATP + dCDP ⇌ ADP + dCTP | cytosol | 2.7.4.6 | CP011968_1_99 | -
ATP:IDP phosphotransferase | ATP + IDP ⇌ ADP + ITP | cytosol | 2.7.4.6 | CP011968_1_99 | -
Inosine 5'-triphosphate pyrophosphohydrolase | H2O + ITP → PPi + 2 H+ + IMP | cytosol | 3.6.1.23, 3.6.1.9 | CP011968_1_1089 or CP011968_1_2358 or CP011968_1_3422 | -
ATP:dADP phosphotransferase | ATP + dADP ⇌ ADP + dATP | cytosol | 2.7.4.6 | CP011968_1_99 | -
ATP:dTMP phosphotransferase | H+ + ATP + dTMP ⇌ ADP + dTDP | cytosol | 2.7.4.12, 2.7.4.13, 2.7.4.9 | - | -
ATP:dTDP phosphotransferase | ATP + dTDP ⇌ ADP + TTP | cytosol | 2.7.4.6 | CP011968_1_99 | -
XTP pyrophosphohydrolase | H2O + XTP → PPi + 2 H+ + XMP | cytosol | 3.6.1.23, 3.6.1.9 | CP011968_1_1089 or CP011968_1_2358 or CP011968_1_3422 | -
Deamino-NAD+ nucleotidohydrolase | H2O + Deamido-NAD → 2 H+ + AMP + Nicotinate ribonucleotide | cytosol | 3.6.1.23, 3.6.1.9 | CP011968_1_1089 or CP011968_1_2358 or CP011968_1_3422 | -
Dephospho-CoA nucleotidohydrolase | H2O + Dephospho-CoA → 2 H+ + AMP + Phosphopantetheine | cytosol | 3.6.1.23, 3.6.1.9 | CP011968_1_1089 or CP011968_1_2358 or CP011968_1_3422 | -
ATP:dIDP phosphotransferase | ATP + dIDP ⇌ ADP + dITP | cytosol | 2.7.4.6 | CP011968_1_99 | -
2'-Deoxyinosine-5'-triphosphate pyrophosphohydrolase | H2O + dITP → PPi + 2 H+ + dIMP | cytosol | 3.6.1.23, 3.6.1.9 | CP011968_1_1089 or CP011968_1_2358 or CP011968_1_3422 | -
Dinucleotide nucleotidohydrolase | H2O + Dinucleotide → 2 Mononucleotide | cytosol | 3.6.1.23, 3.6.1.9 | CP011968_1_1089 or CP011968_1_2358 or CP011968_1_3422 | -
ATP:deoxynucleoside-phosphate phosphotransferase | ATP + Deoxynucleoside phosphate ⇌ ADP + Deoxynucleoside diphosphate | cytosol | 2.7.4.25, 2.7.4.14, 2.7.4.13 | CP011968_1_1801 | -
inosine triphosphate pyrophosphatase | H2O + 6-Thioinosine-5'-triphosphate → PPi + H+ + 6-Thioinosine 5'-monophosphate | cytosol | 3.6.1.23, 3.6.1.9 | CP011968_1_1089 or CP011968_1_2358 or CP011968_1_3422 | -
Anaerobic Adenosine desoxribonucleotide-triphosphate reductase | H+ + ATP + Formate → H2O + CO2 + dATP | cytosol | 1.1.98.6 | CP011968_1_117 or CP011970_1_110 | -
Anaerobic Guanine desoxribonucleotide-triphosphate reductase | H+ + Formate + GTP → H2O + CO2 + dGTP | cytosol | 1.1.98.6 | CP011968_1_117 or CP011970_1_110 | -
2'-Deoxyguanosine 5'-triphosphate diphosphohydrolase | H2O + dGTP → PPi + 2 H+ + dGMP | cytosol | 3.6.1.23, 3.6.1.9 | CP011968_1_1089 or CP011968_1_2358 or CP011968_1_3422 | -
ATP:(d)GMP phosphotransferase | H+ + ATP + dGMP ⇌ ADP + dGDP | cytosol | 2.7.4.8 | CP011968_1_2547 | -
ATP:dGDP phosphotransferase | ATP + dGDP ⇌ ADP + dGTP | cytosol | 2.7.4.6 | CP011968_1_99 | -

Genes: CP011968_1_1089, CP011968_1_2358, CP011968_1_3422, CP011968_1_99, CP011968_1_2547, CP011968_1_1801, CP011968_1_117, CP011970_1_110